Fatty acid oxidation in Bdellovibrio bacteriovorus SSB218315
Subsystem of AGORA2 Bdellovibrio bacteriovorus SSB218315, a genome-scale metabolic model of Bdellovibrio bacteriovorus SSB218315, version 2.01. It holds 9 reactions and 9 genes.

1. acetyl-CoA C-acyltransferase (butanoyl-CoA) (r), EC 2.3.1.16
   Acetyl-CoA + Butanoyl-CoA ⇌ 3-Oxohexanoyl-CoA + CoA  (cytosol)
   Genes: (B9G79_RS09880 or B9G79_RS16285 or B9G79_RS08670 or B9G79_RS08785) or (B9G79_RS16285 or B9G79_RS09880 or B9G79_RS08785 or B9G79_RS08670)
   MetaNetX MNXR343

2. acetyl-CoA C-acyltransferase (hexanoyl-CoA) (r), EC 2.3.1.16
   Acetyl-CoA + Hexanoyl-CoA (n-C6:0CoA) ⇌ 3-Oxooctanoyl-CoA + CoA  (cytosol)
   Genes: B9G79_RS16285 or B9G79_RS09880 or B9G79_RS08785 or B9G79_RS08670
   MetaNetX MNXR344

3. acetyl-CoA C-acyltransferase (octanoyl-CoA) (r), EC 2.3.1.16
   Acetyl-CoA + Octanoyl-CoA (n-C8:0CoA) ⇌ 3-Oxodecanoyl-CoA + CoA  (cytosol)
   Genes: B9G79_RS09880 or B9G79_RS16285 or B9G79_RS08670 or B9G79_RS08785
   MetaNetX MNXR345

4. acetyl-CoA C-acyltransferase (decanoyl-CoA) (r), EC 2.3.1.16
   Acetyl-CoA + Decanoyl-CoA (n-C10:0CoA) ⇌ 3-Oxododecanoyl-CoA + CoA  (cytosol)
   Genes: B9G79_RS09880 or B9G79_RS16285 or B9G79_RS08670 or B9G79_RS08785
   MetaNetX MNXR346

5. acetyl-CoA C-acyltransferase (dodecanoyl-CoA) (r), EC 2.3.1.16
   Acetyl-CoA + Dodecanoyl-CoA (n-C12:0CoA) ⇌ 3-Oxotetradecanoyl-CoA + CoA  (cytosol)
   Genes: B9G79_RS08785 or B9G79_RS08670 or B9G79_RS09880 or B9G79_RS16285
   MetaNetX MNXR347

6. acetyl-CoA C-acyltransferase (tetradecanoyl-CoA) (r), EC 2.3.1.16
   Acetyl-CoA + Tetradecanoyl-CoA (n-C14:0CoA) ⇌ 3-oxopalmitoyl-CoA(4-) + CoA  (cytosol)
   Genes: B9G79_RS08670 or B9G79_RS08785 or B9G79_RS09880 or B9G79_RS16285
   MetaNetX MNXR348

7. Acetyl Coenzyme A Carboxylase, EC 6.4.1.2
   Acetyl-CoA + ATP + Bicarbonate → ADP + H+ + Malonyl-CoA + phosphate  (cytosol)
   Genes: B9G79_RS00420 or B9G79_RS01635
   Rhea 11311; KEGG R00742; MetaNetX MNXR95219

8. Malonyl Coenzyme A-Acp Transacylase, EC 2.3.1.85
   acyl carrier protein + Malonyl-CoA ⇌ CoA + Malonyl-[acyl-carrier protein]  (cytosol)
   Genes: B9G79_RS09040
   MetaNetX MNXR35619

9. Acetyl Coenzyme A Acp Transacylase, EC 2.3.1.38
   acyl carrier protein + Acetyl-CoA ⇌ Acetyl-ACP + CoA  (cytosol)
   Genes: B9G79_RS09035 and B9G79_RS09055
   MetaNetX MNXR35617